One subsystem of AGORA2 Streptococcus agalactiae FSL S3 137, a genome-scale metabolic model of Streptococcus agalactiae FSL S3 137, version 2.01: 3 reactions and 5 genes.

1. geranial:NAD+ oxidoreductase
   H2O + NAD+ + trans-Citral <=> Geranic acid + 2 H+ + NADH  (cytosol)
   Genes: WP_000542450.1 or SAG0043_RS119970

2. 3-hydroxy-5-methylhex-4-enoyl-CoA:NAD+ oxidoreductase
   3-Hydroxy-5-methylhex-4-enoyl-CoA + NAD+ <=> 5-Methyl-3-oxo-4-hexenoyl-CoA + H+ + NADH  (cytosol)
   Genes: SAG0043_RS113685

3. 3-hydroxy-3-(4-methylpent-3-en-1-yl)glutaryl-CoA acetate-lyase
   3-Hydroxy-3-(4-methylpent-3-en-1-yl)glutaryl-CoA <=> 7-Methyl-3-oxo-6-octenoyl-CoA + Acetate  (cytosol)
   Genes: SAG0043_RS118595 or WP_000654092.1

Genes: WP_000542450.1, SAG0043_RS119970, SAG0043_RS113685, SAG0043_RS118595, WP_000654092.1

Subsystem: Geraniol degradation